SRR9274899.asm1 (Gibbons-Lab/2021_microbiome_course_data): Nucleotide Salvage Pathway
Organism: an organism or community that the file does not name
120 reactions and 57 genes.
The model file names no subsystems; reactions are grouped by the subsystem or pathway that their identifiers have in BiGG, VMH, KEGG or MetaCyc, so a group may be only a fragment of its pathway.

1. 2',3'-cyclic-nucleotide phosphodiesterase (UMP) (periplasm), EC 3.1.4.16
   2',3'-Cyclic UMP + H2O -> 3 UMP + H+  (periplasm)
   Genes: k141_32_64
   Rhea 27878, 27879; KEGG R03538; MetaNetX MNXR94723

2. 3'-nucleotidase (UMP) (periplasm), EC 3.1.3.6
   3 UMP + H2O -> Phosphate + Uridine  (periplasm)
   Genes: k141_32_64 or k141_91_46
   Rhea 27890, 27891; KEGG R01877; MetaNetX MNXR94932

3. 2',3'-cyclic-nucleotide phosphodiesterase (CMP) (periplasm), EC 3.1.4.16
   2',3'-Cyclic CMP + H2O -> 3 CMP + H+  (periplasm)
   Genes: k141_32_64
   Rhea 27882, 27883; KEGG R03929; MetaNetX MNXR94724

4. 3'-nucleotidase (CMP) (periplasm), EC 3.1.3.6
   3 CMP + H2O -> Cytidine + Phosphate  (periplasm)
   Genes: k141_32_64 or k141_91_46
   Rhea 27894, 27895; KEGG R02370; MetaNetX MNXR94934

5. 2',3'-cyclic-nucleotide phosphodiesterase (AMP) (periplasm), EC 3.1.4.16
   2',3'-Cyclic AMP + H2O -> 3 AMP + H+  (periplasm)
   Genes: k141_32_64
   Rhea 27886, 27887; KEGG R03537; MetaNetX MNXR94722

6. 3'-nucleotidase (AMP) (periplasm), EC 3.1.3.6
   3 AMP + H2O -> Adenosine + Phosphate  (periplasm)
   Genes: k141_32_64 or k141_91_46
   Rhea 27898, 27899; KEGG R01562; MetaNetX MNXR94935

7. 2',3'-cyclic-nucleotide phosphodiesterase (GMP) (periplasm), EC 3.1.4.16
   2',3'-Cyclic GMP + H2O -> Guanosine 3 phosphate + H+  (periplasm)
   Genes: k141_32_64
   Rhea 27858, 27859; KEGG R05135; MetaNetX MNXR94725

8. 3'-nucleotidase (GMP) (periplasm), EC 3.1.3.6
   Guanosine 3 phosphate + H2O -> Guanosine + Phosphate  (periplasm)
   Genes: k141_32_64 or k141_91_46
   Rhea 27862, 27863; KEGG R02148; MetaNetX MNXR94936

9. Adenylate kinase, EC 2.7.4.3
   AMP + ATP <-> 2 ADP  (cytosol)
   Genes: k141_40_52
   Rhea 12973, 12974; KEGG R00127; MetaNetX MNXR95450

10. Adentylate kinase (GTP), EC 2.7.4.10, 2.7.4.4
   AMP + GTP <-> ADP + GDP  (cytosol)
   Genes: k141_40_52 or k141_96_160
   Rhea 29863, 29864; MetaNetX MNXR95452

11. Adenylate cyclase, EC 4.6.1.1
   ATP -> CAMP + Diphosphate  (cytosol)
   Rhea 15389, 15390; KEGG R00089; MetaNetX MNXR95444

12. 3',5'-cyclic-nucleotide phosphodiesterase, EC 3.1.4.17, 3.1.4.53
   CAMP + H2O -> AMP + H+  (cytosol)
   Genes: k141_40_68
   Rhea 25277, 25278; KEGG R00191; MetaNetX MNXR95886

13. ADPribose diphosphatase, EC 3.6.1.13
   ADPribose + H2O -> AMP + 2 H+ + Alpha-D-Ribose 5-phosphate  (cytosol)
   Genes: k141_98_3
   MetaNetX MNXR95480

14. AMP nucleosidase, EC 3.2.2.4
   AMP + H2O -> Adenine + Alpha-D-Ribose 5-phosphate  (cytosol)
   Genes: k141_72_60
   MetaNetX MNXR95827

15. Adenine phosphoribosyltransferase, EC 2.4.2.7, 2.4.2.8
   Adenine + 5-Phospho-alpha-D-ribose 1-diphosphate -> AMP + Diphosphate  (cytosol)
   Genes: k141_32_89 or k141_40_51 or k141_69_29
   Rhea 16609, 16610; KEGG R00190; MetaNetX MNXR95482

16. Purine-nucleoside phosphorylase (Adenosine), EC 2.4.2.1
   Adenosine + Phosphate <-> Adenine + Alpha-D-Ribose 1-phosphate  (cytosol)
   Genes: k141_52_17 or k141_97_3
   Rhea 27642, 27643; KEGG R01561; MetaNetX MNXR103343

17. Purine-nucleoside phosphorylase (Deoxyadenosine), EC 2.4.2.1
   Deoxyadenosine + Phosphate <-> 2-Deoxy-D-ribose 1-phosphate + Adenine  (cytosol)
   Genes: k141_52_17 or k141_97_3
   Rhea 27742, 27743; KEGG R02557; MetaNetX MNXR103344

18. Deoxyuridine phosphorylase, EC 2.4.2.1, 2.4.2.2, 2.4.2.3, 2.4.2.4
   Deoxyuridine + Phosphate <-> 2-Deoxy-D-ribose 1-phosphate + Uracil  (cytosol)
   Genes: k141_52_17 or k141_97_3
   Rhea 22824, 22825; KEGG R02484; MetaNetX MNXR97818

19. Purine-nucleoside phosphorylase (Deoxyguanosine), EC 2.4.2.1, 2.4.2.4
   Deoxyguanosine + Phosphate <-> 2-Deoxy-D-ribose 1-phosphate + Guanine  (cytosol)
   Genes: k141_52_17 or k141_97_3
   Rhea 27738, 27739; KEGG R01969; MetaNetX MNXR103346

20. Purine-nucleoside phosphorylase (Deoxyinosine), EC 2.4.2.1, 2.4.2.4
   Deoxyinosine + Phosphate <-> 2-Deoxy-D-ribose 1-phosphate + Hypoxanthine  (cytosol)
   Genes: k141_52_17 or k141_97_3
   Rhea 27750, 27751; KEGG R02748; MetaNetX MNXR103348

21. Thymidine phosphorylase, EC 2.4.2.2, 2.4.2.4
   Phosphate + Thymidine <-> 2-Deoxy-D-ribose 1-phosphate + Thymine  (cytosol)
   Genes: k141_97_3
   Rhea 16037, 16038; KEGG R01570; MetaNetX MNXR104887

22. Hypoxanthine phosphoribosyltransferase (Hypoxanthine), EC 2.4.2.8
   Hypoxanthine + 5-Phospho-alpha-D-ribose 1-diphosphate -> IMP + Diphosphate  (cytosol)
   Genes: k141_40_51
   Rhea 17973, 17974; KEGG R01132; MetaNetX MNXR100752

23. 5'-nucleotidase (IMP), EC 3.1.3.5, 3.1.3.99
   H2O + IMP -> Inosine + Phosphate  (cytosol)
   Genes: k141_22_34
   Rhea 27718, 27719; KEGG R01126; MetaNetX MNXR102030

24. Purine-nucleoside phosphorylase (Inosine), EC 2.4.2.1, 2.4.2.15
   Inosine + Phosphate <-> Hypoxanthine + Alpha-D-Ribose 1-phosphate  (cytosol)
   Genes: k141_52_17 or k141_97_3
   Rhea 27646, 27647; KEGG R01863; MetaNetX MNXR103347

25. Purine-nucleoside phosphorylase (Guanosine), EC 2.4.2.1, 2.4.2.15
   Guanosine + Phosphate <-> Guanine + Alpha-D-Ribose 1-phosphate  (cytosol)
   Genes: k141_52_17 or k141_97_3
   Rhea 13233, 13234; KEGG R02147; MetaNetX MNXR103345

26. Guanine phosphoribosyltransferase, EC 2.4.2.22, 2.4.2.7, 2.4.2.8
   Guanine + 5-Phospho-alpha-D-ribose 1-diphosphate -> GMP + Diphosphate  (cytosol)
   Genes: k141_32_89 or k141_40_51 or k141_69_29
   Rhea 25424, 25425; KEGG R01229; MetaNetX MNXR100409

27. Guanylate kinase (GMP:ATP), EC 2.7.4.8
   ATP + GMP <-> ADP + GDP  (cytosol)
   Genes: k141_96_160
   Rhea 20780, 20781; KEGG R00332; MetaNetX MNXR100144

28. 5'-nucleotidase (GMP), EC 3.1.3.5
   GMP + H2O -> Guanosine + Phosphate  (cytosol)
   Genes: k141_22_34 or k141_32_64 or k141_34_27
   Rhea 27714, 27715; KEGG R01227; MetaNetX MNXR100381

29. Purine-nucleoside phosphorylase (Xanthosine), EC 2.4.2.-, 2.4.2.1
   Phosphate + Xanthosine <-> Alpha-D-Ribose 1-phosphate + Xanthine  (cytosol)
   Genes: k141_97_3
   Rhea 27638, 27639; KEGG R02297; MetaNetX MNXR103349

30. Xanthine phosphoribosyltransferase, EC 2.4.2.22, 2.4.2.8
   5-Phospho-alpha-D-ribose 1-diphosphate + Xanthine -> Diphosphate + Xanthosine 5'-phosphate  (cytosol)
   Genes: k141_40_51
   Rhea 10800, 10801; KEGG R02142; MetaNetX MNXR105243

31. 5'-nucleotidase (XMP), EC 3.1.3.5
   H2O + Xanthosine 5'-phosphate -> Phosphate + Xanthosine  (cytosol)
   Genes: k141_22_34 or k141_32_64 or k141_34_27
   Rhea 28530, 28531; KEGG R02719; MetaNetX MNXR102029

32. Dihydrouracil dehydrogenase (NAD), EC 1.3.1.1
   5,6-dihydrouracil + Nicotinamide adenine dinucleotide <-> H+ + Nicotinamide adenine dinucleotide - reduced + Uracil  (cytosol)
   Genes: k141_17_67
   Rhea 20189, 20190; KEGG R00977; MetaNetX MNXR97816

33. Uracil phosphoribosyltransferase, EC 2.4.2.9
   5-Phospho-alpha-D-ribose 1-diphosphate + Uracil -> Diphosphate + UMP  (cytosol)
   Genes: k141_15_29 or k141_40_51
   Rhea 13017, 13018; KEGG R00966; MetaNetX MNXR105142

34. 5'-nucleotidase (UMP), EC 3.1.3.5
   H2O + UMP -> Phosphate + Uridine  (cytosol)
   Genes: k141_22_34 or k141_34_27
   Rhea 29359, 29360; KEGG R00963; MetaNetX MNXR102032

35. Uridine kinase  ATPUridine, EC 2.7.1.213, 2.7.1.48
   ATP + Uridine -> ADP + H+ + UMP  (cytosol)
   Genes: k141_32_281 or k141_81_78
   Rhea 16825, 16826; KEGG R00964; MetaNetX MNXR105162

36. UMP kinase, EC 2.7.4.14, 2.7.4.22, 2.7.4.4
   ATP + UMP <-> ADP + UDP  (cytosol)
   Genes: k141_17_70 or k141_31_59 or k141_96_83 or (k141_31_59 and k141_96_83)
   Rhea 24400, 24401; KEGG R00158; MetaNetX MNXR105118

37. Uridine kinase (GTP:Uridine), EC 2.7.1.48
   GTP + Uridine -> GDP + H+ + UMP  (cytosol)
   Genes: k141_32_281 or k141_81_78
   Rhea 27650, 27651; KEGG R00968; MetaNetX MNXR105163

38. Ap4A synthetase, EC 2.7.7
   2 ATP + H+ -> P1,P4-Bis(5'-adenosyl) tetraphosphate + Diphosphate  (cytosol)
   Genes: k141_102_213 or k141_96_53
   Rhea 34935, 34936; MetaNetX MNXR95858

39. Ap4A hydrolase, EC 3.6.1.41
   P1,P4-Bis(5'-adenosyl) tetraphosphate + H2O -> 2 ADP + 2 H+  (cytosol)
   Rhea 24252, 24253; KEGG R00125; MetaNetX MNXR95856

40. ATP amine hydrolysis (spontaneous), EC 3.5.4.17, 3.5.4.18
   ATP + H2O + H+ -> ITP + Ammonium  (cytosol)
   Genes: none (spontaneous)
   Rhea 13037, 13038; KEGG R00088; MetaNetX MNXR96130

41. Adentylate kinase (ITP)
   AMP + ITP <-> ADP + IDP  (cytosol)
   Genes: k141_40_52
   Rhea 29867, 29868; MetaNetX MNXR95453

42. Nucleoside-triphosphatase (ITP), EC 3.6.1.5
   H2O + ITP -> H+ + IDP + Phosphate  (cytosol)
   Genes: k141_31_61
   Rhea 28330, 28331; KEGG R00719; MetaNetX MNXR100892

43. Nucleoside triphosphate pyrophosphorylase (itp), EC 3.6.1.-, 3.6.1.8, 3.6.1.9
   H2O + ITP -> H+ + IMP + Diphosphate  (cytosol)
   Genes: k141_69_112 or k141_96_211
   Rhea 29399, 29400; KEGG R00720; MetaNetX MNXR102056

44. Cytosine deaminase, EC 3.5.4.1
   Cytosine + H2O + H+ -> Ammonium + Uracil  (cytosol)
   Genes: k141_31_42
   Rhea 20605, 20606; KEGG R00974; MetaNetX MNXR96927

45. Cytidylate kinase (CMP), EC 2.7.4.14, 2.7.4.25
   ATP + CMP <-> ADP + CDP  (cytosol)
   Genes: k141_17_70 or k141_96_83
   Rhea 11600, 11601; KEGG R00512; MetaNetX MNXR97047

46. Nucleoside-diphosphate kinase (ATP:CDP), EC 2.7.4.6
   ATP + CDP <-> ADP + CTP  (cytosol)
   Genes: k141_40_52
   Rhea 25237, 25238; KEGG R00570; MetaNetX MNXR101936

47. Nucleoside-triphosphatase (CTP), EC 3.6.1.15, 3.6.1.5
   CTP + H2O -> CDP + H+ + Phosphate  (cytosol)
   Genes: k141_31_61 or k141_69_112
   Rhea 29387, 29388; KEGG R00569; MetaNetX MNXR102045

48. Pyruvate kinase(4), EC 2.7.1.40
   CDP + H+ + Phosphoenolpyruvate -> CTP + Pyruvate  (cytosol)
   Genes: k141_15_45
   KEGG R00572; MetaNetX MNXR103373

49. Nucleoside triphosphate pyrophosphorylase (ctp), EC 3.6.1.65, 3.6.1.8, 3.6.1.9
   CTP + H2O -> CMP + H+ + Diphosphate  (cytosol)
   Genes: k141_91_30 or k141_96_211
   Rhea 27762, 27763; KEGG R00515; MetaNetX MNXR102053

50. Ribonucleoside triphosphate reductase  CTP, EC 1.17.4.2
   CTP + Reduced thioredoxin -> DCTP + H2O + Oxidized thioredoxin  (cytosol)
   Genes: k141_104_17 or k141_104_18 or k141_31_37
   KEGG R02022; MetaNetX MNXR104076

51. DCTP deaminase, EC 3.5.4.13
   DCTP + H2O + H+ -> DUTP + Ammonium  (cytosol)
   Genes: k141_17_87
   Rhea 22680, 22681; KEGG R02325; MetaNetX MNXR97201

52. DUTP diphosphatase, EC 3.6.1.-, 3.6.1.23, 3.6.1.9
   DUTP + H2O -> DUMP + H+ + Diphosphate  (cytosol)
   Genes: k141_32_223 or k141_96_211
   Rhea 10248, 10249; KEGG R02100; MetaNetX MNXR97822

53. 5'-nucleotidase (dUMP), EC 3.1.3.5, 3.1.3.89
   DUMP + H2O -> Deoxyuridine + Phosphate  (cytosol)
   Genes: k141_22_34 or k141_34_27
   Rhea 29355, 29356; KEGG R02102; MetaNetX MNXR102028

54. Deoxyuridine kinase (ATP:Deoxyuridine), EC 2.7.1.145, 2.7.1.21
   ATP + Deoxyuridine -> ADP + DUMP + H+  (cytosol)
   Genes: k141_10_8
   Rhea 28206, 28207; KEGG R02099; MetaNetX MNXR97817

55. Thymidylate synthase, EC 2.1.1.45
   DUMP + 5,10-Methylenetetrahydrofolate -> 7,8-Dihydrofolate + DTMP  (cytosol)
   Genes: k141_96_97
   Rhea 12104, 12105; KEGG R02101; MetaNetX MNXR104889

56. DTMP kinase, EC 2.7.4.12, 2.7.4.13, 2.7.4.9
   ATP + DTMP <-> ADP + DTDP  (cytosol)
   Rhea 13517, 13518; KEGG R02094; MetaNetX MNXR97804

57. Nucleoside-diphosphate kinase (ATP:dTDP), EC 2.7.4.6
   ATP + DTDP <-> ADP + DTTP  (cytosol)
   Genes: k141_40_52
   Rhea 27682, 27683; KEGG R02093; MetaNetX MNXR101937

58. Nucleoside triphosphate pyrophosphorylase (dttp), EC 3.6.1.19, 3.6.1.9
   DTTP + H2O -> DTMP + H+ + Diphosphate  (cytosol)
   Genes: k141_100_73 or k141_96_211
   Rhea 28534, 28535; KEGG R11323; MetaNetX MNXR97809

59. 5'-nucleotidase (dTMP), EC 3.1.3.35, 3.1.3.5, 3.1.3.89
   DTMP + H2O -> Phosphate + Thymidine  (cytosol)
   Genes: k141_22_34 or k141_34_27
   Rhea 11080, 11081; KEGG R01569; MetaNetX MNXR102035

60. Thymidine kinase (ATP:thymidine), EC 2.7.1.145, 2.7.1.21
   ATP + Thymidine -> ADP + DTMP + H+  (cytosol)
   Genes: k141_10_8
   Rhea 19129, 19130; KEGG R01567; MetaNetX MNXR104885

61. Uridylate kinase (dUMP), EC 2.7.4.13, 2.7.4.4, 2.7.4.9
   ATP + DUMP <-> ADP + DUDP  (cytosol)
   Genes: k141_31_59 or k141_96_83
   Rhea 30655, 30656; KEGG R02098; MetaNetX MNXR105160

62. Nucleoside-diphosphate kinase (ATP:dUDP), EC 2.7.4.6
   ATP + DUDP <-> ADP + DUTP  (cytosol)
   Genes: k141_40_52
   Rhea 28582, 28583; KEGG R02331; MetaNetX MNXR101938

63. Nucleoside-diphosphate kinase (ATP:dCDP), EC 2.7.4.6
   ATP + DCDP <-> ADP + DCTP  (cytosol)
   Genes: k141_40_52
   Rhea 27678, 27679; KEGG R02326; MetaNetX MNXR101939

64. Nucleoside triphosphate pyrophosphorylase (dctp), EC 3.6.1.12, 3.6.1.65, 3.6.1.9
   DCTP + H2O -> DCMP + H+ + Diphosphate  (cytosol)
   Genes: k141_91_30 or k141_96_211
   Rhea 22636, 22637; KEGG R01668; MetaNetX MNXR97203

65. Cytidylate kinase (dCMP), EC 2.7.4.13, 2.7.4.14, 2.7.4.25
   ATP + DCMP <-> ADP + DCDP  (cytosol)
   Genes: k141_96_83
   Rhea 25094, 25095; KEGG R01665; MetaNetX MNXR97053

66. 5'-nucleotidase (dCMP), EC 3.1.3.5, 3.1.3.89
   DCMP + H2O -> Deoxycytidine + Phosphate  (cytosol)
   Genes: k141_22_34 or k141_34_27
   Rhea 29363, 29364; KEGG R01664; MetaNetX MNXR102033

67. Deoxycytidine deaminase, EC 3.5.4.5
   Deoxycytidine + H2O + H+ -> Deoxyuridine + Ammonium  (cytosol)
   Genes: k141_17_87
   Rhea 13433, 13434; KEGG R02485; MetaNetX MNXR97207

68. Ribonucleoside-diphosphate reductase (CDP), EC 1.17.4.1
   CDP + Reduced thioredoxin -> DCDP + H2O + Oxidized thioredoxin  (cytosol)
   Genes: k141_102_116 or k141_31_37 or k141_54_56 or k141_96_23 or (k141_104_18 and k141_31_37) or (k141_104_18 and k141_54_56)
   KEGG R02024; MetaNetX MNXR104064

69. Diguanylate cyclase
   2 GTP -> Cyclic diguanosine monophosphate + 2 Diphosphate  (cytosol)
   Genes: k141_100_22 or k141_10_98 or k141_32_181 or k141_32_20 or k141_96_131
   MetaNetX MNXR97353

70. GTP diphosphohydrolase, EC 3.6.1.5
   GTP + 2 H2O -> GMP + 2 H+ + 2 Phosphate  (cytosol)
   Genes: k141_22_27
   MetaNetX MNXR100458

71. GTP amine hydrolysis (spontaneous)
   GTP + H2O + H+ -> Ammonium + XTP  (cytosol)
   Genes: none (spontaneous)
   MetaNetX MNXR100459

72. Nucleoside triphosphate pyrophosphorylase (xtp), EC 3.6.1.-, 3.6.1.66
   H2O + XTP -> H+ + Diphosphate + Xanthosine 5'-phosphate  (cytosol)
   Genes: k141_69_112 or k141_96_211
   Rhea 28610, 28611; KEGG R02720; MetaNetX MNXR102051

73. Guanylate cyclase, EC 4.6.1.1, 4.6.1.2
   GTP -> 3',5'-Cyclic GMP + Diphosphate  (cytosol)
   Genes: k141_104_58
   Rhea 13665, 13666; KEGG R00434; MetaNetX MNXR100463

74. 3',5'-cyclic-nucleotide phosphodiesterase, EC 3.1.4.17, 3.1.4.35
   3',5'-Cyclic GMP + H2O -> GMP + H+  (cytosol)
   Genes: k141_40_68
   Rhea 16957, 16958; KEGG R01234; MetaNetX MNXR100078

75. Linear diguanylate phosphodiesterase
   5-Phosphoguanylyl(3->5)guanosine + H2O -> 2 GMP + H+  (cytosol)
   MetaNetX MNXR101036

76. Nucleoside-diphosphate kinase (ATP:GDP), EC 2.7.4.6
   ATP + GDP <-> ADP + GTP  (cytosol)
   Genes: k141_40_52
   Rhea 27686, 27687; KEGG R00330; MetaNetX MNXR96119

77. Nucleoside-diphosphate kinase (ATP:UDP), EC 2.7.4.6
   ATP + UDP <-> ADP + UTP  (cytosol)
   Genes: k141_40_52
   Rhea 25098, 25099; KEGG R00156; MetaNetX MNXR101935

78. Nucleoside triphosphate pyrophosphorylase (utp), EC 3.6.1.8, 3.6.1.9
   H2O + UTP -> H+ + Diphosphate + UMP  (cytosol)
   Genes: k141_100_73 or k141_96_211
   Rhea 29395, 29396; KEGG R00662; MetaNetX MNXR102055

79. Ribonucleoside triphosphate reductase  UTP, EC 1.17.4.2
   Reduced thioredoxin + UTP -> DUTP + H2O + Oxidized thioredoxin  (cytosol)
   Genes: k141_104_17 or k141_104_18 or k141_31_37
   KEGG R02023; MetaNetX MNXR104079

80. Ribonucleoside-triphosphate reductase (UTP) (flavodoxin)
   Flavodoxin (reduced) - obsolete + UTP -> DUTP + Flavodoxin (oxidized) - obsolete + H2O  (cytosol)
   MetaNetX MNXR104080

81. Nicotinate-nucleotide adenylyltransferase, EC 2.7.7.1, 2.7.7.18
   ATP + H+ + Nicotinate D-ribonucleotide <-> Deamino-NAD+ + Diphosphate  (cytosol)
   Genes: k141_96_162 or k141_98_3
   Rhea 22860, 22861; KEGG R03005; MetaNetX MNXR101978

82. 5'-nucleotidase (XMP), EC 3.1.3.5
   H2O + Xanthosine 5'-phosphate -> Phosphate + Xanthosine  (periplasm)
   Genes: k141_32_64
   Rhea 28530, 28531; KEGG R02719; MetaNetX MNXR102029

83. 5'-nucleotidase (dIMP) (periplasm)
   DIMP C10H12N4O7P + H2O -> Deoxyinosine + Phosphate  (periplasm)
   Genes: k141_32_64
   Rhea 29383, 29384; MetaNetX MNXR102031

84. 5'-nucleotidase (dUMP), EC 3.1.3.5, 3.1.3.89
   DUMP + H2O -> Deoxyuridine + Phosphate  (periplasm)
   Genes: k141_32_64
   Rhea 29355, 29356; KEGG R02102; MetaNetX MNXR102028

85. 5'-nucleotidase (UMP), EC 3.1.3.5
   H2O + UMP -> Phosphate + Uridine  (periplasm)
   Genes: k141_32_64 or k141_91_46
   Rhea 29359, 29360; KEGG R00963; MetaNetX MNXR102032

86. 5'-nucleotidase (dCMP), EC 3.1.3.5, 3.1.3.89
   DCMP + H2O -> Deoxycytidine + Phosphate  (periplasm)
   Genes: k141_32_64
   Rhea 29363, 29364; KEGG R01664; MetaNetX MNXR102033

87. 5'-nucleotidase (CMP), EC 3.1.3.5, 3.1.3.91
   CMP + H2O -> Cytidine + Phosphate  (cytosol)
   Genes: k141_22_34 or k141_34_27
   Rhea 29367, 29368; KEGG R00511; MetaNetX MNXR102034

88. ATP:cytidine 5'-phosphotransferase, EC 2.7.1.213, 2.7.1.48
   ATP + Cytidine -> ADP + CMP + H+  (cytosol)
   Genes: k141_32_281 or k141_81_78
   Rhea 24674, 24675; KEGG R00513; MetaNetX MNXR97041

89. Cytidine kinase (GTP), EC 2.7.1.213, 2.7.1.48
   Cytidine + GTP -> CMP + GDP + H+  (cytosol)
   Genes: k141_32_281 or k141_81_78
   Rhea 28162, 28163; KEGG R00517; MetaNetX MNXR97042

90. 5'-nucleotidase (dTMP), EC 3.1.3.35, 3.1.3.5, 3.1.3.89
   DTMP + H2O -> Phosphate + Thymidine  (periplasm)
   Genes: k141_32_64
   Rhea 11080, 11081; KEGG R01569; MetaNetX MNXR102035

91. 5'-nucleotidase (dAMP), EC 3.1.3.5, 3.1.3.89
   DAMP + H2O -> Deoxyadenosine + Phosphate  (periplasm)
   Genes: k141_32_64
   Rhea 29371, 29372; KEGG R02088; MetaNetX MNXR102036

92. 5'-nucleotidase (AMP), EC 3.1.3.5
   AMP + H2O -> Adenosine + Phosphate  (cytosol)
   Genes: k141_22_34 or k141_32_64 or k141_34_27
   Rhea 29375, 29376; KEGG R00183; MetaNetX MNXR102037

93. Adenosine deaminase, EC 3.5.4.4
   Adenosine + H2O + H+ -> Inosine + Ammonium  (cytosol)
   Genes: k141_31_42
   Rhea 24408, 24409; KEGG R01560; MetaNetX MNXR95432

94. Adenosine kinase, EC 2.7.1.20, 2.7.1.74
   Adenosine + ATP -> ADP + AMP + H+  (cytosol)
   Genes: k141_32_304 or k141_40_52
   Rhea 20824, 20825; KEGG R00185; MetaNetX MNXR95456

95. 5'-nucleotidase (dGMP), EC 3.1.3.5, 3.1.3.89
   DGMP + H2O -> Deoxyguanosine + Phosphate  (periplasm)
   Genes: k141_32_64
   Rhea 29379, 29380; KEGG R01968; MetaNetX MNXR102038

96. Nucleoside-triphosphatase (GTP), EC 3.6.1.15, 3.6.1.5, 3.6.5.1, 3.6.5.2, 3.6.5.3, 3.6.5.4, 3.6.5.5, 3.6.5.6
   GTP + H2O -> GDP + H+ + Phosphate  (cytosol)
   Genes: k141_22_49 or k141_31_61 or k141_31_69 or k141_53_136 or k141_80_34 or k141_96_164 or (k141_69_112 and k141_80_23 and k141_80_34 and k141_96_5)
   Rhea 19669, 19670; KEGG R00335; MetaNetX MNXR102043

97. Nucleoside triphosphate pyrophosphorylase (gtp), EC 3.6.1.-, 3.6.1.8, 3.6.1.9
   GTP + H2O -> GMP + H+ + Diphosphate  (cytosol)
   Genes: k141_96_211 or k141_98_3
   Rhea 29391, 29392; KEGG R00426; MetaNetX MNXR102052

98. Nucleoside triphosphate pyrophosphorylase (atp), EC 3.6.1.8, 3.6.1.9
   ATP + H2O -> AMP + H+ + Diphosphate  (cytosol)
   Genes: k141_96_211
   Rhea 14245, 14246; KEGG R00087; MetaNetX MNXR102054

99. Nucleoside triphosphate tripolyhydrolase
   GTP + H2O -> Guanosine + Inorganic triphosphate  (cytosol)
   Genes: k141_32_224
   Rhea 30559, 30560; MetaNetX MNXR102058

100. Pyruvate kinase(2), EC 2.7.1.40
   H+ + Phosphoenolpyruvate + UDP -> Pyruvate + UTP  (cytosol)
   Genes: k141_15_45
   KEGG R00659; MetaNetX MNXR103372

101. Pyruvate kinase(3), EC 2.7.1.40
   GDP + H+ + Phosphoenolpyruvate -> GTP + Pyruvate  (cytosol)
   Genes: k141_15_45
   Rhea 30295, 30296; KEGG R00430; MetaNetX MNXR100460

102. Ribonucleoside-diphosphate reductase (ADP), EC 1.17.4.1
   ADP + Reduced thioredoxin -> DADP + H2O + Oxidized thioredoxin  (cytosol)
   Genes: k141_102_116 or k141_31_37 or k141_54_56 or k141_96_23 or (k141_104_18 and k141_31_37) or (k141_104_18 and k141_54_56)
   KEGG R02017; MetaNetX MNXR104060

103. Deoxyadenylate kinase, EC 2.7.4.11, 2.7.4.13, 2.7.4.3
   ATP + DAMP <-> ADP + DADP  (cytosol)
   Genes: k141_40_52
   Rhea 23100, 23101; KEGG R01547; MetaNetX MNXR96117

104. Nucleoside-diphosphate kinase (ATP:dADP), EC 2.7.4.6
   ATP + DADP <-> ADP + DATP  (cytosol)
   Genes: k141_40_52
   Rhea 27674, 27675; KEGG R01137; MetaNetX MNXR101940

105. DATP amine hydrolysis (spontaneous)
   DATP + H2O + H+ -> DITP(4-) + Ammonium  (cytosol)
   Genes: none (spontaneous)
   MetaNetX MNXR97174

106. Nucleoside-triphosphatase (dITP)
   DITP(4-) + H2O -> DIDP; 2'-deoxyinosine-5'-diphosphate(3-) + H+ + Phosphate  (cytosol)
   Genes: k141_69_112
   Rhea 30859, 30860; MetaNetX MNXR102040

107. Nucleoside triphosphate pyrophosphorylase (ditp), EC 3.6.1.-, 3.6.1.66
   DITP(4-) + H2O -> DIMP C10H12N4O7P + H+ + Diphosphate  (cytosol)
   Genes: k141_69_112 or k141_96_211
   Rhea 28342, 28343; KEGG R03531; MetaNetX MNXR102050

108. 5'-nucleotidase (dIMP)
   DIMP C10H12N4O7P + H2O -> Deoxyinosine + Phosphate  (cytosol)
   Rhea 29383, 29384; MetaNetX MNXR102031

109. Nucleoside triphosphate pyrophosphorylase (datp), EC 3.6.1.19, 3.6.1.9
   DATP + H2O -> DAMP + H+ + Diphosphate  (cytosol)
   Genes: k141_96_211
   Rhea 28334, 28335; MetaNetX MNXR97173

110. 5'-nucleotidase (dAMP), EC 3.1.3.5, 3.1.3.89
   DAMP + H2O -> Deoxyadenosine + Phosphate  (cytosol)
   Genes: k141_22_34 or k141_32_64 or k141_34_27
   Rhea 29371, 29372; KEGG R02088; MetaNetX MNXR102036

111. Deoxyadenosine deaminase, EC 3.5.4.4
   Deoxyadenosine + H2O + H+ -> Deoxyinosine + Ammonium  (cytosol)
   Genes: k141_31_42
   Rhea 28190, 28191; KEGG R02556; MetaNetX MNXR97076

112. Ribonucleoside-diphosphate reductase (GDP), EC 1.17.4.1
   GDP + Reduced thioredoxin -> DGDP + H2O + Oxidized thioredoxin  (cytosol)
   Genes: k141_102_116 or k141_31_37 or k141_54_56 or k141_96_23 or (k141_104_18 and k141_31_37) or (k141_104_18 and k141_54_56)
   KEGG R02019; MetaNetX MNXR104062

113. Deoxyguanylate kinase (dGMP:ATP), EC 2.7.4.12, 2.7.4.13, 2.7.4.8
   ATP + DGMP <-> ADP + DGDP  (cytosol)
   Genes: k141_96_160
   Rhea 12697, 12698; KEGG R02090; MetaNetX MNXR97320

114. Nucleoside-diphosphate kinase (ATP:dGDP), EC 2.7.4.6
   ATP + DGDP <-> ADP + DGTP  (cytosol)
   Genes: k141_40_52
   Rhea 27690, 27691; KEGG R01857; MetaNetX MNXR96118

115. Nucleoside triphosphate pyrophosphorylase (dgtp), EC 3.6.1.-, 3.6.1.19, 3.6.1.9
   DGTP + H2O -> DGMP + H+ + Diphosphate  (cytosol)
   Genes: k141_96_211 or k141_98_3
   Rhea 28362, 28363; KEGG R01855; MetaNetX MNXR102049

116. 5'-nucleotidase (dGMP), EC 3.1.3.5, 3.1.3.89
   DGMP + H2O -> Deoxyguanosine + Phosphate  (cytosol)
   Genes: k141_22_34 or k141_32_64 or k141_34_27
   Rhea 29379, 29380; KEGG R01968; MetaNetX MNXR102038

117. Nucleoside triphosphate tripolyhydrolase, EC 3.1.5.1
   DGTP + H2O -> Deoxyguanosine + Inorganic triphosphate  (cytosol)
   Genes: k141_32_224
   Rhea 15193, 15194; KEGG R01856; MetaNetX MNXR102057

118. Ribonucleoside-diphosphate reductase (UDP), EC 1.17.4.1
   Reduced thioredoxin + UDP -> DUDP + H2O + Oxidized thioredoxin  (cytosol)
   Genes: k141_102_116 or k141_31_37 or k141_54_56 or k141_96_23 or (k141_104_18 and k141_31_37) or (k141_104_18 and k141_54_56)
   KEGG R02018; MetaNetX MNXR104066

119. Ribonucleoside triphosphate reductase  ATP, EC 1.17.4.2
   ATP + Reduced thioredoxin -> DATP + H2O + Oxidized thioredoxin  (cytosol)
   Genes: k141_104_17 or k141_104_18 or k141_31_37
   KEGG R02014; MetaNetX MNXR104070

120. Ribonucleoside triphosphate reductase  GTP, EC 1.17.4.2
   GTP + Reduced thioredoxin -> DGTP + H2O + Oxidized thioredoxin  (cytosol)
   Genes: k141_104_17 or k141_104_18 or k141_31_37
   KEGG R02020; MetaNetX MNXR104073

Genes: k141_32_64, k141_91_46, k141_31_42, k141_40_52, k141_96_160, k141_32_304, k141_98_3, k141_32_89, k141_40_51, k141_69_29, k141_72_60, k141_102_213, k141_96_53, k141_32_281, k141_81_78, k141_17_70, k141_96_83, k141_17_87, k141_100_22, k141_10_98, k141_32_181, k141_32_20, k141_96_131, k141_17_67, k141_10_8, k141_52_17, k141_97_3, k141_32_223, k141_96_211, k141_22_27, k141_104_58, k141_96_162, k141_22_34, k141_34_27, k141_31_61, k141_69_112, k141_22_49, k141_31_69, k141_53_136, k141_80_34, k141_96_164, k141_80_23, k141_96_5, k141_91_30, k141_100_73, k141_32_224, k141_40_68, k141_15_45, k141_102_116, k141_31_37, k141_54_56, k141_96_23, k141_104_18, k141_104_17, k141_96_97, k141_31_59, k141_15_29